Listeria_monocytogenes_SLCC_2378 (opencobra/cobratoolbox): Peptide metabolism
Organism: Listeria monocytogenes
18 reactions and 2 genes.

reaction | equation | compartment | EC | gene rule | PMID
Hydrolysis of L-alanyl-L-aspartate | H2O + L-alanyl-L-aspartate ⇌ L-aspartate(1-) + L-alanine | cytosol | - | 879088.6.peg.1375 or 879088.6.peg.1733 | -
Hydrolysis of L-alanyl-L-glutamine | H2O + L-alanyl-L-glutamine ⇌ L-glutamine + L-alanine | cytosol | - | 879088.6.peg.1375 or 879088.6.peg.1733 | -
Hydrolysis of L-alanyl-L-glutamate | H2O + L-alanyl-L-glutamate ⇌ L-glutamate(1-) + L-alanine | cytosol | - | 879088.6.peg.1375 or 879088.6.peg.1733 | -
Hydrolysis of L-alanylglycine | H2O + L-alanylglycine ⇌ L-alanine + Glycine | cytosol | - | 879088.6.peg.1375 or 879088.6.peg.1733 | -
Hydrolysis of L-alanyl-L-histidine | H2O + L-alanyl-L-histidine ⇌ L-alanine + L-histidine | cytosol | - | 879088.6.peg.1375 or 879088.6.peg.1733 | -
Hydrolysis of L-alanyl-L-leucine | H2O + L-alanyl-L-leucine ⇌ L-alanine + L-leucine | cytosol | - | 879088.6.peg.1375 or 879088.6.peg.1733 | -
Hydrolysis of L-alanyl-L-threonine | H2O + L-alanyl-L-threonine ⇌ L-alanine + L-threonine | cytosol | - | 879088.6.peg.1375 or 879088.6.peg.1733 | -
Hydrolysis of L-methionyl-L-alanine | H2O + L-methionyl-L-alanine ⇌ L-alanine + L-methionine | cytosol | - | 879088.6.peg.1375 or 879088.6.peg.1733 | -
Hydrolysis of Glycyl-L-methionine | H2O + Glycyl-L-methionine ⇌ Glycine + L-methionine | cytosol | - | 879088.6.peg.1375 or 879088.6.peg.1733 | -
Hydrolysis of Glycyl-L-asparagine | H2O + Glycyl-L-asparagine ⇌ Glycine + L-asparagine | cytosol | - | 879088.6.peg.1375 or 879088.6.peg.1733 | -
Hydrolysis of Glycyl-L-aspartate | H2O + Glycyl-L-aspartate ⇌ L-aspartate(1-) + Glycine | cytosol | - | 879088.6.peg.1375 or 879088.6.peg.1733 | -
Hydrolysis of Glycyl-L-glutamine | H2O + Glycyl-L-glutamine ⇌ L-glutamine + Glycine | cytosol | - | 879088.6.peg.1375 or 879088.6.peg.1733 | -
Hydrolysis of Glycyl-L-glutamate | H2O + Glycyl-L-glutamate ⇌ L-glutamate(1-) + Glycine | cytosol | - | 879088.6.peg.1375 or 879088.6.peg.1733 | -
hydrolysis of Glycylleucine in the small intestine for cellular uptake | H2O + Glycylleucine ⇌ Glycine + L-leucine | cytosol | 3.4.11.2 | 879088.6.peg.1375 or 879088.6.peg.1733 | -
hydrolysis of glycylphenylalanine | H2O + Glycylphenylalanine ⇌ Glycine + L-phenylalanine | cytosol | 3.4.11.2, 3.4.13 | 879088.6.peg.1375 or 879088.6.peg.1733 | -
hydrolysis of Prolylglycine in the small intestine for cellular uptake | H2O + Glycylproline ⇌ Glycine + L-proline | cytosol | 3.4.13.18 | 879088.6.peg.1375 or 879088.6.peg.1733 | -
Hydrolysis of Glycyl-L-tyrosine | H2O + Glycyl-L-tyrosine ⇌ Glycine + L-tyrosine | cytosol | - | 879088.6.peg.1375 or 879088.6.peg.1733 | -
Gly-Cys aminopeptidase | H2O + Gly-Cys → Glycine + L-cysteine | cytosol | - | 879088.6.peg.1375 or 879088.6.peg.1733 | -